Metabolic pathways - Facklamia hominis (part 3 of 3)
KEGG pathway fhm01100
Organism: Facklamia hominis (Prokaryotes > Bacteria > Bacilli > Facklamia)
The steps and any description are KEGG's general ones. This genome's genes are matched to them by orthology.

Further reactions:
Uroporphyrinogen I <=> Coproporphyrinogen I. Uroporphyrinogen I <=> Coproporphyrinogen I + 4 CO2 (R04972, EC 4.1.1.37). Catalysed by uroporphyrinogen decarboxylase: R0V13_02490, R0V13_02495, R0V13_03535.
alpha-D-Ribose 1-phosphate <=> D-Ribose 5-phosphate (R01057, EC 5.4.2.2, 5.4.2.7). Catalysed by phosphoglucomutase: R0V13_10075; phosphopentomutase: deoB (R0V13_05250).
UMP <=> UTP. UTP + H2O <=> UMP + Diphosphate (R00662, EC 3.6.1.-). Catalysed by nucleoside triphosphate pyrophosphatase: R0V13_02775.
UMP <=> Uridine. UMP + H2O <=> Uridine + Orthophosphate (R00963, EC 3.1.3.5). Catalysed by 5'/3'-nucleotidase: surE.
UMP <=> Uracil. UMP + Diphosphate <=> Uracil + 5-Phospho-alpha-D-ribose 1-diphosphate (R00966, EC 2.4.2.9). Catalysed by uracil phosphoribosyltransferase: upp (R0V13_06010); pyrimidine operon attenuation protein / uracil phosphoribosyltransferase: pyrR (R0V13_05785).
UMP <=> Uridine. UTP + Uridine <=> UDP + UMP (R00967). Catalysed by uridine kinase: udk.
UMP <=> Uridine. GTP + Uridine <=> GDP + UMP (R00968, EC 2.7.1.48). Catalysed by uridine kinase: udk.
UMP <=> Uridine. ITP + Uridine <=> IDP + UMP (R00970). Catalysed by uridine kinase: udk.
UMP <=> Uridine. dGTP + Uridine <=> dGDP + UMP (R01880). Catalysed by uridine kinase: udk.
UMP <=> Uridine. dTTP + Uridine <=> dTDP + UMP (R02097). Catalysed by uridine kinase: udk.
UMP <=> Uridine. dCTP + Uridine <=> dCDP + UMP (R02327). Catalysed by uridine kinase: udk.
UMP <=> Uridine. dUTP + Uridine <=> dUDP + UMP (R02332). Catalysed by uridine kinase: udk.
Thiamin diphosphate <=> Thiamin monophosphate. Thiamin diphosphate + H2O <=> Thiamin monophosphate + Orthophosphate (R00615, EC 3.6.1.-). Catalysed by ribosome biogenesis GTPase / thiamine phosphate phosphatase: rsgA.
Thiamin diphosphate <=> Thiamin triphosphate. Thiamin diphosphate + ADP <=> Thiamin triphosphate + AMP (R11319, EC 2.7.4.3). Catalysed by adenylate kinase: R0V13_09795.
Inositol 1-phosphate <=> myo-Inositol. Inositol 1-phosphate + H2O <=> myo-Inositol + Orthophosphate (R01185, EC 3.1.3.25). Catalysed by myo-inositol-1(or 4)-monophosphatase: R0V13_06575.
meso-2,6-Diaminoheptanedioate <=> UDP-N-acetylmuramoyl-L-alanyl-gamma-D-glutamyl-meso-2,6-diaminopimelate. ATP + UDP-N-acetylmuramoyl-L-alanyl-D-glutamate + meso-2,6-Diaminoheptanedioate <=> ADP + Orthophosphate + UDP-N-acetylmuramoyl-L-alanyl-gamma-D-glutamyl-meso-2,6-diaminopimelate (R02788, EC 6.3.2.13). Catalysed by UDP-N-acetylmuramoyl-L-alanyl-D-glutamate--2,6-diaminopimelate ligase: R0V13_05955.
UDP-N-acetylmuramoyl-L-alanyl-D-glutamyl-6-carboxy-L-lysyl-D-alanyl-D-alanine <=> Undecaprenyl-diphospho-N-acetylmuramoyl-L-alanyl-D-glutamyl-meso-2,6-diaminopimeloyl-D-alanyl-D-alanine. UDP-N-acetylmuramoyl-L-alanyl-D-glutamyl-6-carboxy-L-lysyl-D-alanyl-D-alanine + di-trans,poly-cis-Undecaprenyl phosphate <=> UMP + Undecaprenyl-diphospho-N-acetylmuramoyl-L-alanyl-D-glutamyl-meso-2,6-diaminopimeloyl-D-alanyl-D-alanine (R05630, EC 2.7.8.13). Catalysed by phospho-N-acetylmuramoyl-pentapeptide-transferase: mraY (R0V13_05950).
(Indol-3-yl)acetamide <=> Indole-3-acetate. (Indol-3-yl)acetamide + H2O <=> Indole-3-acetate + Ammonia (R03096, EC 3.5.1.4). Catalysed by amidase: R0V13_02785, R0V13_08620, R0V13_09230.
Nicotinate D-ribonucleotide <=> Nicotinate. Nicotinate D-ribonucleotide + Diphosphate + ADP + Orthophosphate <=> Nicotinate + 5-Phospho-alpha-D-ribose 1-diphosphate + ATP + H2O + H+ (R01724, EC 6.3.4.21). Catalysed by nicotinate phosphoribosyltransferase: R0V13_01150.
Nicotinate D-ribonucleotide <=> Nicotinate D-ribonucleoside. Nicotinate D-ribonucleotide + H2O <=> Nicotinate D-ribonucleoside + Orthophosphate (R03346, EC 3.1.3.5). Catalysed by 5'/3'-nucleotidase: surE.
Nicotinate D-ribonucleoside <=> Nicotinate. Nicotinate D-ribonucleoside + Orthophosphate <=> Nicotinate + alpha-D-Ribose 1-phosphate + H+ (R02295, EC 2.4.2.1). Catalysed by purine-nucleoside phosphorylase: deoD.
NAD+ <=> NADP+. ATP + NAD+ <=> ADP + NADP+ (R00104, EC 2.7.1.23). Catalysed by NAD+ kinase: R0V13_02200.
NAD+ <=> Nicotinamide. NAD+ + Histone N6-acetyl-L-lysine + H2O <=> Nicotinamide + Histone-L-lysine + O-Acetyl-ADP-ribose + H+ (R10633, EC 2.3.1.286). Catalysed by NAD-dependent protein deacetylase/lipoamidase: R0V13_04175.
NAD+ <=> Nicotinamide. NAD+ + Protein N6-acetyl-L-lysine + H2O <=> Nicotinamide + Protein lysine + O-Acetyl-ADP-ribose + H+ (R10634, EC 2.3.1.286). Catalysed by NAD-dependent protein deacetylase/lipoamidase: R0V13_04175.
dGDP <=> dGMP. ATP + dGMP <=> ADP + dGDP (R02090, EC 2.7.4.8). Catalysed by guanylate kinase: gmk.
dCDP <=> dCMP. ATP + dCMP <=> ADP + dCDP (R01665, EC 2.7.4.25). Catalysed by CMP/dCMP kinase: cmk.
L-Alanine <=> Pyruvate. L-Alanine + NAD+ + H2O <=> Pyruvate + Ammonia + NADH + H+ (R00396, EC 1.4.1.1). Catalysed by alanine dehydrogenase: ald (R0V13_02860).
L-Alanine <=> D-Alanine (R00401, EC 5.1.1.1). Catalysed by alanine racemase: alr (R0V13_00395).
L-Citrulline <=> L-Arginine. L-Arginine + H2O <=> L-Citrulline + Ammonia (R00552, EC 3.5.3.6). Catalysed by arginine deiminase: arcA (R0V13_03770).
4-Guanidinobutanamide <=> 4-Guanidinobutanoate. 4-Guanidinobutanamide + H2O <=> 4-Guanidinobutanoate + Ammonia (R03180, EC 3.5.1.4). Catalysed by amidase: R0V13_02785, R0V13_08620, R0V13_09230.
Pyridoxamine phosphate <=> Pyridoxamine. ATP + Pyridoxamine <=> ADP + Pyridoxamine phosphate (R02493, EC 2.7.1.35). Catalysed by pyridoxine kinase: R0V13_06625.
O-Phospho-L-serine <=> L-Cysteine. O-Phospho-L-serine + Hydrogen sulfide <=> L-Cysteine + Orthophosphate (R07274, EC 2.5.1.47). Catalysed by cysteine synthase: cysK, R0V13_08545.
Thymine <=> Thymidine. Thymidine + Orthophosphate <=> Thymine + 2-Deoxy-D-ribose 1-phosphate (R01570, EC 2.4.2.2). Catalysed by pyrimidine-nucleoside phosphorylase: R0V13_09485.
Thymidine <=> dTMP. ATP + Thymidine <=> ADP + dTMP (R01567, EC 2.7.1.21). Catalysed by thymidine kinase: R0V13_06035.
dTTP <=> dTMP. dTTP + H2O <=> dTMP + Diphosphate (R11323, EC 3.6.1.-). Catalysed by nucleoside triphosphate pyrophosphatase: R0V13_02775.
Thymidine <=> dTMP. dTMP + H2O <=> Thymidine + Orthophosphate (R01569, EC 3.1.3.5). Catalysed by 5'/3'-nucleotidase: surE.
Biotin <=> Biotinyl-5'-AMP. ATP + Biotin <=> Diphosphate + Biotinyl-5'-AMP (R01074, EC 6.3.4.15). Catalysed by BirA family transcriptional regulator, biotin operon repressor / biotin---[acetyl-CoA-carboxylase] ligase: R0V13_00310.
Biotinyl-5'-AMP <=> Holo-[carboxylase]. Biotinyl-5'-AMP + Apo-[carboxylase] <=> AMP + Holo-[carboxylase] (R05145, EC 6.3.4.15). Catalysed by BirA family transcriptional regulator, biotin operon repressor / biotin---[acetyl-CoA-carboxylase] ligase: R0V13_00310.
(S)-Ureidoglycolate <=> Oxalureate. (S)-Ureidoglycolate + NAD+ <=> Oxalureate + NADH + H+ (R02935, EC 1.1.1.350). Catalysed by ureidoglycolate dehydrogenase (NAD+): allD (R0V13_09215).
(S)-Ureidoglycolate <=> Oxalureate. (S)-Ureidoglycolate + NADP+ <=> Oxalureate + NADPH + H+ (R02936, EC 1.1.1.154). Catalysed by ureidoglycolate dehydrogenase (NAD+): allD.
S-Adenosyl-L-homocysteine <=> S-Inosyl-L-homocysteine. S-Adenosyl-L-homocysteine + H2O <=> S-Inosyl-L-homocysteine + Ammonia (R00193, EC 3.5.4.28). Catalysed by 5-methylthioadenosine/S-adenosylhomocysteine deaminase: R0V13_05065.
Tetrahydrobiopterin <=> 7,8-Dihydrobiopterin. Tetrahydrobiopterin + NADP+ <=> 7,8-Dihydrobiopterin + NADPH + H+ (R11765, EC 1.5.1.3). Catalysed by dihydrofolate reductase: R0V13_04450.
Reduced FMN <=> FMN. Reduced FMN + NADP+ <=> FMN + NADPH + H+ (R05706, EC 1.5.1.38). Catalysed by FMN reductase: R0V13_07000.
Trimethylamine <=> Betaine. Acetyl phosphate + Trimethylamine + Thioredoxin disulfide + H2O <=> Betaine + Orthophosphate + Thioredoxin (R07228, EC 1.21.4.4). Catalysed by glycine/sarcosine/betaine reductase complex component A: grdA (R0V13_06240); glycine/sarcosine/betaine reductase complex component C subunit alpha: grdD (R0V13_06230); glycine/sarcosine/betaine reductase complex component C subunit beta: grdC (R0V13_06235).
Propanoate <=> Propanoyl phosphate. ATP + Propanoate <=> ADP + Propanoyl phosphate (R01353, EC 2.7.2.1). Catalysed by acetate kinase: R0V13_05790.
D-Tagatose 6-phosphate <=> D-Tagatose 1,6-bisphosphate. D-Tagatose 6-phosphate + ATP <=> D-Tagatose 1,6-bisphosphate + ADP (R03236, EC 2.7.1.11). Catalysed by 6-phosphofructokinase 1: R0V13_05275.
D-Tagatose 6-phosphate <=> D-Tagatose 1,6-bisphosphate. CTP + D-Tagatose 6-phosphate <=> CDP + D-Tagatose 1,6-bisphosphate (R03237, EC 2.7.1.11). Catalysed by 6-phosphofructokinase 1: R0V13_05275.
D-Tagatose 6-phosphate <=> D-Tagatose 1,6-bisphosphate. UTP + D-Tagatose 6-phosphate <=> UDP + D-Tagatose 1,6-bisphosphate (R03238, EC 2.7.1.11). Catalysed by 6-phosphofructokinase 1: R0V13_05275.
D-Tagatose 6-phosphate <=> D-Tagatose 1,6-bisphosphate. ITP + D-Tagatose 6-phosphate <=> IDP + D-Tagatose 1,6-bisphosphate (R03239, EC 2.7.1.11). Catalysed by 6-phosphofructokinase 1: R0V13_05275.
myo-Inositol 4-phosphate <=> myo-Inositol. myo-Inositol 4-phosphate + H2O <=> myo-Inositol + Orthophosphate (R01186, EC 3.1.3.25). Catalysed by myo-inositol-1(or 4)-monophosphatase: R0V13_06575.
Agmatine <=> N-Carbamoylputrescine. Agmatine + H2O <=> N-Carbamoylputrescine + Ammonia (R01416, EC 3.5.3.12). Catalysed by agmatine deiminase: R0V13_08215.
Creatinine <=> N-Methylhydantoin. Creatinine + H2O <=> N-Methylhydantoin + Ammonia (R02922, EC 3.5.4.21). Catalysed by cytosine/creatinine deaminase: R0V13_02795, codA.
N-Carbamoylsarcosine <=> Sarcosine. N-Carbamoylsarcosine + H2O <=> Sarcosine + CO2 + Ammonia (R01563, EC 3.5.1.59). Catalysed by N-carbamoylsarcosine amidase: R0V13_08000.
3'-Phosphoadenylyl sulfate <=> Adenylyl sulfate. 3'-Phosphoadenylyl sulfate + H2O <=> Adenylyl sulfate + Orthophosphate (R00508, EC 3.1.3.7). Catalysed by bifunctional oligoribonuclease and PAP phosphatase NrnA: R0V13_03980.
Parapyruvate <=> Pyruvate. Parapyruvate <=> 2 Pyruvate (R00008, EC 4.1.3.17). Catalysed by 4-hydroxy-4-methyl-2-oxoglutarate aldolase: R0V13_09220.
Lactose <=> alpha-D-Glucose + D-Galactose. Lactose + H2O <=> alpha-D-Glucose + D-Galactose (R01678, EC 3.2.1.23). Catalysed by beta-galactosidase: R0V13_08605.
sn-Glycerol 3-phosphate <=> Glycerone phosphate. sn-Glycerol 3-phosphate + NAD+ <=> Glycerone phosphate + NADH + H+ (R00842, EC 1.1.1.94). Catalysed by glycerol-3-phosphate dehydrogenase (NAD(P)+): R0V13_10085.
sn-Glycerol 3-phosphate <=> Glycerone phosphate. sn-Glycerol 3-phosphate + NADP+ <=> Glycerone phosphate + NADPH + H+ (R00844, EC 1.1.1.94). Catalysed by glycerol-3-phosphate dehydrogenase (NAD(P)+): R0V13_10085.
sn-Glycerol 3-phosphate <=> 1-Acyl-sn-glycerol 3-phosphate. Acyl phosphate + sn-Glycerol 3-phosphate <=> 1-Acyl-sn-glycerol 3-phosphate + Orthophosphate (R12241, EC 2.3.1.275). Catalysed by acyl phosphate:glycerol-3-phosphate acyltransferase: plsY (R0V13_04525).
1,2-Diacyl-sn-glycerol <=> 1,2-Diacyl-3-alpha-D-glucosyl-sn-glycerol. UDP-glucose + 1,2-Diacyl-sn-glycerol <=> UDP + 1,2-Diacyl-3-alpha-D-glucosyl-sn-glycerol (R10850, EC 2.4.1.337). Catalysed by 1,2-diacylglycerol 3-alpha-glucosyltransferase: R0V13_02245.
CDP-diacylglycerol <=> Phosphatidylglycerophosphate. CDP-diacylglycerol + sn-Glycerol 3-phosphate <=> CMP + Phosphatidylglycerophosphate (R01801, EC 2.7.8.5). Catalysed by CDP-diacylglycerol---glycerol-3-phosphate 3-phosphatidyltransferase: pgsA (R0V13_05345).
Phosphatidylglycerophosphate <=> Phosphatidylglycerol. Phosphatidylglycerophosphate + H2O <=> Phosphatidylglycerol + Orthophosphate (R02029, EC 3.1.3.27). Catalysed by phosphatidylglycerophosphatase: R0V13_02255.
Cardiolipin <=> Phosphatidylglycerol. 2 Phosphatidylglycerol <=> Cardiolipin + Glycerol (R07390, EC 2.7.8.-). Catalysed by cardiolipin synthase A/B: cls (R0V13_01090).
Lactosylceramide <=> Glucosylceramide. Lactosylceramide + H2O <=> Glucosylceramide + D-Galactose (R03355, EC 3.2.1.23). Catalysed by beta-galactosidase: R0V13_08605.
Peptide <=> L-Proline. Peptide + H2O <=> L-Proline + Peptide (R00135, EC 3.4.11.5). Catalysed by proline iminopeptidase: R0V13_04835.
4-Carboxy-4-hydroxy-2-oxoadipate <=> Oxaloacetate. 4-Carboxy-4-hydroxy-2-oxoadipate <=> Oxaloacetate + Pyruvate (R00350, EC 4.1.3.17). Catalysed by 4-hydroxy-4-methyl-2-oxoglutarate aldolase: R0V13_09220.
L-Asparagine <=> L-Aspartate. L-Asparagine + H2O <=> L-Aspartate + Ammonia (R00485, EC 3.5.1.1). Catalysed by L-asparaginase: R0V13_04935.
L-Asparagine <=> L-Aspartate. ATP + L-Aspartate + L-Glutamine + H2O <=> AMP + Diphosphate + L-Asparagine + L-Glutamate (R00578, EC 6.3.5.4). Catalysed by asparagine synthase (glutamine-hydrolysing): asnB (R0V13_05590).
ITP <=> IMP. ITP + H2O <=> IMP + Diphosphate (R00720, EC 3.6.1.66). Catalysed by XTP/dITP diphosphohydrolase: R0V13_02885.
D-Ribose <=> D-Ribose 5-phosphate. ATP + D-Ribose <=> ADP + D-Ribose 5-phosphate (R01051, EC 2.7.1.15). Catalysed by ribokinase: R0V13_05035.
ADP-ribose <=> D-Ribose 5-phosphate. ADP-ribose + H2O <=> AMP + D-Ribose 5-phosphate (R01054, EC 3.6.1.13, 3.6.1.-). Catalysed by ADP-ribose diphosphatase: R0V13_05880.
5-Methylcytosine <=> Thymine. 5-Methylcytosine + H2O <=> Thymine + Ammonia (R01411, EC 3.5.4.1). Catalysed by cytosine/creatinine deaminase: R0V13_02795, codA.
Deoxycytidine <=> dCMP. dCMP + H2O <=> Deoxycytidine + Orthophosphate (R01664, EC 3.1.3.5). Catalysed by 5'/3'-nucleotidase: surE.
(R)-S-Lactoylglutathione <=> (R)-Lactate. (R)-S-Lactoylglutathione + H2O <=> Glutathione + (R)-Lactate (R01736, EC 3.1.2.6). Catalysed by hydroxyacylglutathione hydrolase: R0V13_00400, gloB (R0V13_07245).
Nicotinamide-beta-riboside <=> Nicotinamide. Nicotinamide-beta-riboside + Orthophosphate <=> Nicotinamide + alpha-D-Ribose 1-phosphate (R02294, EC 2.4.2.1). Catalysed by purine-nucleoside phosphorylase: deoD.
Nicotinamide-beta-riboside <=> Nicotinamide D-ribonucleotide. Nicotinamide D-ribonucleotide + H2O <=> Nicotinamide-beta-riboside + Orthophosphate (R02323, EC 3.1.3.5). Catalysed by 5'/3'-nucleotidase: surE.
Nicotinamide D-ribonucleotide <=> NAD+. ATP + Nicotinamide D-ribonucleotide <=> Diphosphate + NAD+ (R00137, EC 2.7.7.18). Catalysed by nicotinate-nucleotide adenylyltransferase: R0V13_02275.
Deoxycytidine <=> Deoxyuridine. Deoxycytidine + H2O <=> Deoxyuridine + Ammonia (R02485, EC 3.5.4.5). Catalysed by cytidine deaminase: cdd.
Deoxyuridine <=> dUMP. ATP + Deoxyuridine <=> ADP + dUMP (R02099, EC 2.7.1.21). Catalysed by thymidine kinase: R0V13_06035.
Deoxyuridine <=> dUMP. dUMP + H2O <=> Deoxyuridine + Orthophosphate (R02102, EC 3.1.3.5). Catalysed by 5'/3'-nucleotidase: surE.
Deoxyuridine <=> Uracil. Deoxyuridine + Orthophosphate <=> Uracil + 2-Deoxy-D-ribose 1-phosphate (R02484, EC 2.4.2.2, 2.4.2.1). Catalysed by pyrimidine-nucleoside phosphorylase: R0V13_09485; purine-nucleoside phosphorylase: deoD.
(R)-S-Lactoylglutathione <=> Methylglyoxal. (R)-S-Lactoylglutathione <=> Glutathione + Methylglyoxal (R02530, EC 4.4.1.5). Catalysed by lactoylglutathione lyase: R0V13_02600.
2-Deoxy-D-ribose 1-phosphate <=> 2-Deoxy-D-ribose 5-phosphate (R02749, EC 5.4.2.7). Catalysed by phosphopentomutase: deoB.
2-Deoxy-D-ribose 5-phosphate <=> D-Glyceraldehyde 3-phosphate. 2-Deoxy-D-ribose 5-phosphate <=> D-Glyceraldehyde 3-phosphate + Acetaldehyde (R01066, EC 4.1.2.4). Catalysed by deoxyribose-phosphate aldolase: deoC (R0V13_03730).
2-Deoxy-D-ribose 5-phosphate <=> Deoxyribose. 2-Deoxy-D-ribose 5-phosphate + ADP <=> Deoxyribose + ATP (R02750, EC 2.7.1.15). Catalysed by ribokinase: R0V13_05035.
UDP-N-acetylmuramoyl-L-alanine <=> UDP-N-acetylmuramoyl-L-alanyl-D-glutamate. ATP + UDP-N-acetylmuramoyl-L-alanine + D-Glutamate <=> ADP + Orthophosphate + UDP-N-acetylmuramoyl-L-alanyl-D-glutamate (R02783, EC 6.3.2.9). Catalysed by UDP-N-acetylmuramoylalanine--D-glutamate ligase: murD (R0V13_05945).
UDPMurNAc(oyl-L-Ala-D-gamma-Glu-L-Lys-D-Ala-D-Ala) <=> MurAc(oyl-L-Ala-D-gamma-Glu-L-Lys-D-Ala-D-Ala)-diphospho-undecaprenol. UDPMurNAc(oyl-L-Ala-D-gamma-Glu-L-Lys-D-Ala-D-Ala) + di-trans,poly-cis-Undecaprenyl phosphate <=> UMP + MurAc(oyl-L-Ala-D-gamma-Glu-L-Lys-D-Ala-D-Ala)-diphospho-undecaprenol (R05629, EC 2.7.8.13). Catalysed by phospho-N-acetylmuramoyl-pentapeptide-transferase: mraY.
Undecaprenyl-diphospho-N-acetylmuramoyl-(N-acetylglucosamine)-L-alanyl-gamma-D-glutamyl-L-lysyl-D-alanyl-D-alanine <=> Undecaprenyl-diphospho-N-acetylmuramoyl-(N-acetylglucosamine)-L-alanyl-D-isoglutaminyl-L-lysyl-D-alanyl-D-alanine. ATP + Undecaprenyl-diphospho-N-acetylmuramoyl-(N-acetylglucosamine)-L-alanyl-gamma-D-glutamyl-L-lysyl-D-alanyl-D-alanine + Ammonia <=> ADP + Orthophosphate + Undecaprenyl-diphospho-N-acetylmuramoyl-(N-acetylglucosamine)-L-alanyl-D-isoglutaminyl-L-lysyl-D-alanyl-D-alanine (R05030, EC 6.3.5.13). Catalysed by lipid II isoglutaminyl synthase (glutamine-hydrolysing): R0V13_06040.
XTP <=> Xanthosine 5'-phosphate. XTP + H2O <=> Xanthosine 5'-phosphate + Diphosphate (R02720, EC 3.6.1.66). Catalysed by XTP/dITP diphosphohydrolase: R0V13_02885.
Pantetheine <=> Pantetheine 4'-phosphate. ATP + Pantetheine <=> ADP + Pantetheine 4'-phosphate (R02971, EC 2.7.1.33). Catalysed by type I pantothenate kinase: coaA.
2',3'-Cyclic AMP <=> 3'-AMP. 2',3'-Cyclic AMP + H2O <=> 3'-AMP (R03537, EC 3.1.4.16). Catalysed by 2',3'-cyclic-nucleotide 2'-phosphodiesterase / 3'-nucleotidase: R0V13_01680, R0V13_09625.
3'-AMP <=> Adenosine. 3'-AMP + H2O <=> Adenosine + Orthophosphate (R01562, EC 3.1.3.6). Catalysed by 2',3'-cyclic-nucleotide 2'-phosphodiesterase / 3'-nucleotidase: R0V13_01680, R0V13_09625; 5'/3'-nucleotidase: surE.
2',3'-Cyclic UMP <=> 3'-UMP. 2',3'-Cyclic UMP + H2O <=> 3'-UMP (R03538, EC 3.1.4.16). Catalysed by 2',3'-cyclic-nucleotide 2'-phosphodiesterase / 3'-nucleotidase: R0V13_01680, R0V13_09625.
3'-UMP <=> Uridine. 3'-UMP + H2O <=> Uridine + Orthophosphate (R01877, EC 3.1.3.6). Catalysed by 2',3'-cyclic-nucleotide 2'-phosphodiesterase / 3'-nucleotidase: R0V13_01680, R0V13_09625; 5'/3'-nucleotidase: surE.
Carbamate <=> Carbamoyl phosphate. ATP + Carbamate <=> ADP + Carbamoyl phosphate (R01395, EC 2.7.2.2). Catalysed by carbamate kinase: arcC.
L-Selenocysteine <=> L-Alanine + Hydrogen selenide. L-Selenocysteine + Reduced acceptor <=> Hydrogen selenide + L-Alanine + Acceptor (R03599, EC 4.4.1.16). Catalysed by cysteine desulfurase / selenocysteine lyase: R0V13_00815.
Hydrogen selenide <=> Selenophosphoric acid. ATP + Hydrogen selenide + H2O <=> AMP + Selenophosphoric acid + Orthophosphate (R03595, EC 2.7.9.3). Catalysed by selenide, water dikinase: selD (R0V13_03110).
Selenophosphoric acid <=> L-Selenocysteinyl-tRNA(Sec). L-Seryl-tRNA(Sec) + Selenophosphoric acid <=> L-Selenocysteinyl-tRNA(Sec) + Orthophosphate (R08219, EC 2.9.1.1). Catalysed by L-seryl-tRNA(Ser) seleniumtransferase: selA (R0V13_03125).
Glutaminyl-tRNA <=> L-Glutamyl-tRNA(Gln). Glutaminyl-tRNA + L-Glutamate + Orthophosphate + ADP <=> L-Glutamyl-tRNA(Gln) + L-Glutamine + ATP + H2O (R03905, EC 6.3.5.7). Catalysed by aspartyl-tRNA(Asn)/glutamyl-tRNA(Gln) amidotransferase subunit A: gatA (R0V13_01845); aspartyl-tRNA(Asn)/glutamyl-tRNA(Gln) amidotransferase subunit B: gatB (R0V13_01850); aspartyl-tRNA(Asn)/glutamyl-tRNA(Gln) amidotransferase subunit C: gatC (R0V13_01840).
L-Glutamyl-tRNA(Gln) <=> L-Glutamate. ATP + L-Glutamate + tRNA(Gln) <=> AMP + Diphosphate + L-Glutamyl-tRNA(Gln) (R03651, EC 6.1.1.24). Catalysed by nondiscriminating glutamyl-tRNA synthetase: gltX.
2',3'-Cyclic CMP <=> 3'-CMP. 2',3'-Cyclic CMP + H2O <=> 3'-CMP (R03929, EC 3.1.4.16). Catalysed by 2',3'-cyclic-nucleotide 2'-phosphodiesterase / 3'-nucleotidase: R0V13_01680, R0V13_09625.
3'-CMP <=> Cytidine. 3'-CMP + H2O <=> Cytidine + Orthophosphate (R02370, EC 3.1.3.6). Catalysed by 2',3'-cyclic-nucleotide 2'-phosphodiesterase / 3'-nucleotidase: R0V13_01680, R0V13_09625; 5'/3'-nucleotidase: surE.
L-Selenocystathionine <=> Selenohomocysteine. L-Selenocystathionine + H2O <=> Selenohomocysteine + Ammonia + Pyruvate (R04941, EC 4.4.1.13). Catalysed by cysteine-S-conjugate beta-lyase: R0V13_08540; cysteine-S-conjugate beta-lyase: R0V13_06300.
L-Selenomethionine <=> Selenomethionyl-tRNA(Met). ATP + L-Selenomethionine + tRNA(Met) <=> AMP + Diphosphate + Selenomethionyl-tRNA(Met) (R04773, EC 6.1.1.10). Catalysed by methionyl-tRNA synthetase: metG (R0V13_10015).
2',3'-Cyclic GMP <=> Guanosine 3'-phosphate. 2',3'-Cyclic GMP + H2O <=> Guanosine 3'-phosphate (R05135, EC 3.1.4.16). Catalysed by 2',3'-cyclic-nucleotide 2'-phosphodiesterase / 3'-nucleotidase: R0V13_01680, R0V13_09625.
Guanosine 3'-phosphate <=> Guanosine. Guanosine 3'-phosphate + H2O <=> Guanosine + Orthophosphate (R02148, EC 3.1.3.6). Catalysed by 2',3'-cyclic-nucleotide 2'-phosphodiesterase / 3'-nucleotidase: R0V13_01680, R0V13_09625; 5'/3'-nucleotidase: surE.
(R)-Lipoate <=> Lipoyl-AMP. ATP + (R)-Lipoate <=> Diphosphate + Lipoyl-AMP (R07770, EC 6.3.1.20). Catalysed by lipoate---protein ligase: R0V13_00265, R0V13_06935, R0V13_08095.
(R)-Lipoate <=> Enzyme N6-(lipoyl)lysine. ATP + (R)-Lipoate + [Lipoyl-carrier protein]-L-lysine <=> Protein N6-(lipoyl)lysine + AMP + Diphosphate (R11143, EC 6.3.1.20). Catalysed by lipoate---protein ligase: R0V13_00265, R0V13_06935, R0V13_08095.
Acyl-[acyl-carrier protein] <=> Acyl phosphate. Acyl-[acyl-carrier protein] + Orthophosphate <=> Acyl phosphate + Acyl-carrier protein (R12240, EC 2.3.1.274). Catalysed by phosphate acyltransferase: plsX (R0V13_05410).
(R)-Lipoate <=> Lipoylprotein. ATP + (R)-Lipoate + Glycine cleavage system H <=> Lipoylprotein + AMP + Diphosphate (R12433, EC 6.3.1.20). Catalysed by lipoate---protein ligase: R0V13_00265, R0V13_06935, R0V13_08095.
Dihydrolipoate <=> Dihydrolipoyl-AMP. ATP + Dihydrolipoate <=> Dihydrolipoyl-AMP + Diphosphate (R12434). Catalysed by lipoate---protein ligase: R0V13_00265, R0V13_06935, R0V13_08095.

Other genes on the map:
atpB (R0V13_04970): F0F1 ATP synthase subunit A [K02108]
atpF (R0V13_04980): F0F1 ATP synthase subunit B [K02109]
atpE (R0V13_04975): F0F1 ATP synthase subunit C [K02110]
atpA (R0V13_04990): F0F1 ATP synthase subunit alpha [K02111; EC 7.1.2.2, 7.2.2.1]
atpC (R0V13_05005): ATP synthase F1 subunit epsilon [K02114]
atpG (R0V13_04995): ATP synthase F1 subunit gamma [K02115]
R0V13_09665: V-type ATP synthase subunit A [K02117; EC 7.1.2.2, 7.2.2.1]
R0V13_09660: V-type ATP synthase subunit B [K02118]
R0V13_09675: V-type ATPase subunit [K02119]
R0V13_09655: V-type ATP synthase subunit D [K02120]
R0V13_09680: hypothetical protein [K02121]
R0V13_09670: V-type ATP synthase subunit F [K02122]
R0V13_09695: V-type ATPase 116kDa subunit family protein [K02123]
R0V13_09685: V-type ATP synthase subunit K [K02124]
R0V13_00355: glucosamine-6-phosphate deaminase [K02564; EC 3.5.99.6]
R0V13_03600: transglycosylase domain-containing protein [K03693]
R0V13_05155: penicillin-binding transpeptidase domain-containing protein [K05366; EC 2.4.99.28, 3.4.16.4]
R0V13_02145: serine hydrolase [K07258; EC 3.4.16.4]
R0V13_10240: serine hydrolase [K07258; EC 3.4.16.4]
R0V13_01990: M15 family metallopeptidase [K07260; EC 3.4.17.14]
R0V13_05960: penicillin-binding protein 2 [K08724]
R0V13_02630: PBP1A family penicillin-binding protein [K12555; EC 2.4.99.28, 3.4.16.4]
R0V13_04015: penicillin-binding protein 2 [K21465]

Modules complete in this genome:
Cysteine biosynthesis, serine => cysteine (M00021)
Tetrahydrofolate biosynthesis, GTP => THF (M00126)
C10-C20 isoprenoid biosynthesis, bacteria (M00364)
C1-unit interconversion, prokaryotes (M00140)
PRPP biosynthesis, ribose-5P => PRPP (M00005)
Pentose phosphate pathway, oxidative phase, glucose-6P => ribulose-5P (M00006)
Coenzyme A biosynthesis, pantothenate => CoA (M00120)
Glycine cleavage system (M00621)
Galactose degradation, Leloir pathway, galactose => alpha-D-glucose-1P (M00632)
UDP-Gal biosynthesis, Gal => UDP-Gal (M00554)
Phosphate acetyltransferase-acetate kinase pathway, acetyl-CoA => acetate (M00579)
Pyruvate oxidation, pyruvate => acetyl-CoA (M00307)
Glycogen biosynthesis, glucose-1P => glycogen/starch (M00854)
UDP-GlcNAc biosynthesis, prokaryotes, Fru-6P => UDP-GlcNAc (M00909)
UDP-MurNAc biosynthesis, Fru-6P => UDP-MurNAc (M00995)
UDP-D-FucNAc4N biosynthesis, UDP-GlcNAc => UDP-D-FucNAc4N (M01037)
